Cardiolipin Biosynthesis CL(14:0/14:1(11Z)/22:0/22:1(11Z)) (SMP0007607, PW008465)

Organism: Saccharomyces cerevisiae
Category: Metabolite Pathway / Metabolic

Summary
The biosynthesis of cardiolipin (CL) begins in the endoplasmic reticulum. Glycerone phosphate interacts with an NADPH resulting in the release of NADP and glycerol 3-phosphate. Glycerol 3-phosphate reacts with glycerol-3-phosphate O-acyltransferase resulting in the release of 1-acyl-sn-glycerol 3-phosphate (lysophosphatidic acid or LysoPA). The resulting compound reacts with an acyl-CoA via lysophosphatidate acyltransferase, resulting in the release of a phosphatidic acid (PA or 1,2-diacyl-sn-glycerol 3-phosphate). Phosphatidic acid is transported to the mitochondrial outer membrane. Once in, it gets transported into the mitochondrial inner membrane. The phosphatidic acid reacts with cytidine triphosphate through a phosphatidate cytidyltransferase resulting in the release of a CDP-diacylglycerol (CDP-DG). The resulting compound reacts with a glycerol 3-phosphate through a CDP-diacylglycerol-glycerol-3-phosphate 3-phosphatidyltransferase resulting in the release of cytidine monophosphate and phosphatidylglycerophosphate (PGP). PGP reacts with phosphatidylglycerophosphatase GEP4 resulting in the release of phosphatidylglycerol (PG). PG reacts with a CDP-DG through a cardiolipin synthase resulting in the release of CL and cytidine monophosphate. Cardiolipin remodelling begins with the removal of an acyl chain to form 1-monolysocardiolipin (1-MLCL) via the lipase Cld1p. This is followed by the enzyme Taz1p transferring an acyl chain from a phospholipid (e.g. phosphatidylcholine) to reform cardiolipin.

Proteins
Glycerol-3-phosphate O-acyltransferase 2 (GPT2, P36148); Glycerol-3-phosphate O-acyltransferase 1 (SCT1, P32784); acyl-CoA:lyso-phospholipid acyltransferase (ALE1, Q08548); Probable 1-acyl-sn-glycerol-3-phosphate acyltransferase (SLC1, P33333); Lipase 4 (TGL4, P36165); Lysophosphatidic acid:oleoyl-CoA acyltransferase 1 (LOA1, Q06508); Lipase 5 (TGL5, Q12043); CDP-diacylglycerol--glycerol-3-phosphate 3-phosphatidyltransferase (PGS1, P25578); Phosphatidate cytidylyltransferase, mitochondrial (TAM41, P53230); Phosphatidylglycerophosphatase GEP4, mitochondrial (GEP4, P38812); Protein UPS1, mitochondrial (UPS1, Q05776); Mitochondrial distribution and morphology protein 34 (MDM34, P53083); Phosphatidate cytidylyltransferase (CDS1, P38221); Mitochondrial distribution and morphology protein 35 (MDM35, O60200); Maintenance of mitochondrial morphology protein 1 (MMM1, P41800); Mitochondrial distribution and morphology protein 10 (MDM10, P18409); Mitochondrial distribution and morphology protein 12 (MDM12, Q92328); Cardiolipin synthase (CMP-forming) (CRD1, Q07560); lipase Cldp1 (CENPK1137D_3078, N1P9W4); transacylase Taz1p (CENPK1137D_1833, N1NWI7)

Metabolites
(2E)-Hexadecenoyl-CoA; 1-MLCL(0:0/16:0/16:0/16:0); 1-palmitoylglycerol 3-phosphate; 2-MLCL(16:0/16:0/16:0/0:0); CDP-DG(14:0/14:1(11Z)); CDP-DG(16:0/16:0); CL(14:0/14:1(11Z)/22:0/22:1(11Z)); Coenzyme A; Cytidine monophosphate; Cytidine triphosphate; Glycerol 3-phosphate; Glycerone phosphate; Hydrogen Ion; NADP; NADPH; PA(14:0/14:1(11Z)); PG(16:0/16:0); PGP(16:0/16:0); Palmityl-CoA; Phosphate; Pyrophosphate; Water

Reactions
1. Hydrogen Ion + Glycerone phosphate + NADPH => NADP + Glycerol 3-phosphate
2. (2E)-Hexadecenoyl-CoA + Glycerol 3-phosphate => Coenzyme A + 1-palmitoylglycerol 3-phosphate; enzyme: Glycerol-3-phosphate O-acyltransferase (GPT2, SCT1)
3. Palmityl-CoA + 1-palmitoylglycerol 3-phosphate => Coenzyme A + PA(14:0/14:1(11Z)); enzyme: oleoyl-CoA: lysophosphatidate acyltransferase (LOA1, ALE1, TGL4, SLC1, TGL5)
4. Transport: PA(14:0/14:1(11Z)) [Mitochondrial Outer Membrane] => PA(14:0/14:1(11Z)) [Inner Membrane]; transporter: Ups1/Mdm35p heterodimer (UPS1, MDM35)
5. Transport: PA(14:0/14:1(11Z)) [Endoplasmic Reticulum] => PA(14:0/14:1(11Z)) [Mitochondrial Outer Membrane]; transporter: ERMES COMPLEX (MMM1, MDM12, MDM10, MDM34)
6. PA(14:0/14:1(11Z)) + Cytidine triphosphate + Hydrogen Ion => CDP-DG(14:0/14:1(11Z)) + Pyrophosphate; enzyme: Phosphatidate cytidylyltransferase (CDS1, TAM41); EC 2.7.7.41
7. CDP-DG(14:0/14:1(11Z)) + Glycerol 3-phosphate => Cytidine monophosphate + PGP(16:0/16:0) + Hydrogen Ion; enzyme: CDP-diacylglycerol--glycerol-3-phosphate 3-phosphatidyltransferase (PGS1); EC 2.7.8.5
8. Water + PGP(16:0/16:0) => PG(16:0/16:0) + Phosphate; enzyme: Phosphatidylglycerophosphatase GEP4, mitochondrial (GEP4); EC 3.1.3.27
9. PG(16:0/16:0) + CDP-DG(16:0/16:0) => Cytidine monophosphate + Hydrogen Ion + CL(14:0/14:1(11Z)/22:0/22:1(11Z)); enzyme: Cardiolipin synthase (CMP-forming) (CRD1); EC 2.7.8.41
10. CL(14:0/14:1(11Z)/22:0/22:1(11Z)) => CL(14:0/14:1(11Z)/22:0/22:1(11Z)) (the change is not specified)
11. CL(14:0/14:1(11Z)/22:0/22:1(11Z)) => 1-MLCL(0:0/16:0/16:0/16:0); enzyme: lipase Cldp1 (CENPK1137D_3078)
12. 1-MLCL(0:0/16:0/16:0/16:0) => 2-MLCL(16:0/16:0/16:0/0:0)
13. 2-MLCL(16:0/16:0/16:0/0:0) => 2-MLCL(16:0/16:0/16:0/0:0) (the change is not specified)
14. 2-MLCL(16:0/16:0/16:0/0:0) => CL(14:0/14:1(11Z)/22:0/22:1(11Z)); enzyme: transacylase Taz1p (CENPK1137D_1833)

References
PMID 8196651, PMID 7961476, PMID 15210723, PMID 7476212, PMID 8789261, PMID 9169874, PMID 11544256, PMID 8196765, PMID 24374639, PMID 7608137, PMID 1332308, PMID 8972579, PMID 8203164